One subsystem of filtered-Reactions.tbl (DriesClose/Validation-PaRMMoSaHN), a genome-scale metabolic model of an organism or community that the file does not name: 3 reactions and 5 genes.

- H+ + Pyruvate + Glyceraldehyde3-phosphate => CO2 + 1-deoxy-D-xylulose5-phosphate in the cytosol. 1-Deoxy-D-xylulose-5-phosphate pyruvate-lyase (carboxylating) (EC 2.2.1.7, 4.1.3.37), encoded by MAHDIM_08040 or MAHDIM_09425. KEGG R05636; MetaNetX MNXR97831.
- L-Cysteine + a [ThiI sulfur-carrier protein]-L-cysteine => L-Alanine + a ThiI persulfide in the cytosol. RXN-9787 (EC 2.8.1.7), encoded by MAHDIM_02960 or MAHDIM_10165 or MAHDIM_10810.
- 2 Reducedferredoxin + a ThiI persulfide + Adenylated-ThiS-Proteins => AMP + 2 Oxidizedferredoxin + a [ThiI sulfur-carrier protein]-L-cysteine + C-terminal Gly-NH-CH(2)-C(O)SH residue in the cytosol. RXN-9788 (EC 2.8.1.7), encoded by MAHDIM_02960 or MAHDIM_10165 or MAHDIM_10810.

Genes: MAHDIM_08040, MAHDIM_09425, MAHDIM_02960, MAHDIM_10165, MAHDIM_10810

Subsystem: thiazole component of thiamine diphosphate biosynthesis II